pair2_40-160GAP (csiro/PLUM): Nitrogen metabolism
Organism: Pseudomonas aeruginosa PAO1
4 reactions and 6 genes.
The model file names no subsystems; reactions are grouped by the subsystem or pathway that their identifiers have in BiGG, VMH, KEGG or MetaCyc, so a group may be only a fragment of its pathway.

reaction | equation | compartment | EC | gene rule | PMID
allantoinase | Allantoin + H2O => Allantoate + H+ | cytosol | 3.5.2.5 | - | -
Cyanate aminohydrolase | Cyanate + 3 H+ + Bicarbonate => 2 CO2 + Ammonium | cytosol | 4.2.1.104 | cynS [PA2052] | -
nitrite reductase (NO forming) | Ferrocytochrome c + 2 H+ + Nitrite => Ferricytochrome c + H2O + Nitric oxide | cytosol | - | nirF [PA0516] and nirJ [PA0511] and nirL [PA0514] and nirS [PA0519] | -
Ureidoglycolate hydrolase | H2O + 2 H+ + (-)-Ureidoglycolate => CO2 + Glyoxylate + 2 Ammonium | cytosol | 3.5.1.116, 3.5.3.19 | PA1514 | -

Genes: cynS, nirF, nirJ, nirL, nirS, PA1514